Bifidobacterium_SEED_model (itsamit/BovineGut): Histidine metabolism
Organism: an organism or community that the file does not name
14 reactions and 12 genes.
The model file names no subsystems; reactions are grouped by the subsystem or pathway that their identifiers have in BiGG, VMH, KEGG or MetaCyc, so a group may be only a fragment of its pathway.

1. 5-Amino-2-oxopentanoate:2-oxoglutarate aminotransferase, EC 2.6.1.9
   2-Oxoglutarate + L-histidinol-phosphate ⇌ L-Glutamate + imidazole acetol-phosphate  (cytosol_0)
   Genes: (fig|6666666.1104739.peg.611) and unknown gene

2. N-Formimino-L-glutamate formiminohydrolase, EC 3.5.3.8
   L-Glutamate + Formamide → H2O + N-Formimino-L-glutamate  (cytosol_0)
   Genes: fig|6666666.1104739.peg.292

3. 5-Formiminotetrahydrofolate:L-glutamate N-formiminotransferase, EC 2.1.2.5
   L-Glutamate + 5-Formiminotetrahydrofolate ⇌ Tetrahydrofolate + N-Formimino-L-glutamate  (cytosol_0)
   Genes: fig|6666666.1104739.peg.807

4. N-Formyl-L-aspartate amidohydrolase, EC 3.5.1.15, 3.5.1.8
   H2O + N-Formyl-L-aspartate ⇌ L-Aspartate + Formate  (cytosol_0)
   Genes: fig|6666666.1104739.peg.375

5. 1-(5-phospho-D-ribosyl)-ATP:diphosphate phospho-alpha-D-ribosyl-transferase, EC 2.4.2.17
   ATP + PRPP → PPi + H+ + Phosphoribosyl-ATP  (cytosol_0)

6. Phosphoribosyl-ATP pyrophosphohydrolase, EC 3.6.1.31
   H2O + Phosphoribosyl-ATP → PPi + 2 H+ + Phosphoribosyl-AMP  (cytosol_0)
   Genes: (fig|6666666.1104739.peg.275) and (fig|6666666.1104739.peg.269)

7. 1-(5-phospho-D-ribosyl)-AMP 1,6-hydrolase, EC 3.5.4.19
   H2O + Phosphoribosyl-AMP ⇌ phosphoribosylformiminoaicar-phosphate  (cytosol_0)
   Genes: (fig|6666666.1104739.peg.269) and (fig|6666666.1104739.peg.275)

8. N 5 Phospho D ribosylformimino 5 amino 1 5 phospho D ribosyl 4 imidazolecarboxamide ketol isomerase, EC 5.3.1.16
   H+ + phosphoribosylformiminoaicar-phosphate ⇌ phosphoribulosylformimino-AICAR-phosphate  (cytosol_0)
   Genes: fig|6666666.1104739.peg.607

9. Imidazole-glycerol-3-phosphate synthase, EC 2.4.2.-, 4.1.3.-, 4.3.2.10
   L-Glutamine + phosphoribulosylformimino-AICAR-phosphate → L-Glutamate + 2 H+ + D-erythro-imidazol-glycerol-phosphate + AICAR  (cytosol_0)
   Genes: (fig|6666666.1104739.peg.268) and unknown gene

10. D-erythro-1-(Imidazol-4-yl)glycerol 3-phosphate hydro-lyase, EC 4.2.1.19
   D-erythro-imidazol-glycerol-phosphate → H2O + imidazole acetol-phosphate  (cytosol_0)
   Genes: fig|6666666.1104739.peg.610 or fig|6666666.1104739.peg.718

11. L-Histidinol-phosphate phosphohydrolase, EC 3.1.3.15
   H2O + L-histidinol-phosphate ⇌ Phosphate + L-Histidinol  (cytosol_0)

12. L-Histidinol:NAD+ oxidoreductase, EC 1.1.1.23
   NAD + L-Histidinol ⇌ NADH + H+ + L-Histidinal  (cytosol_0)
   Genes: fig|6666666.1104739.peg.612 or fig|6666666.1104739.peg.612

13. L-Histidinal:NAD+ oxidoreductase, EC 1.1.1.23
   H2O + NAD + L-Histidinal → NADH + 2 H+ + L-Histidine  (cytosol_0)
   Genes: fig|6666666.1104739.peg.612 or fig|6666666.1104739.peg.612

14. L histidine carboxy lyase histamine forming, EC 4.1.1.22, 4.1.1.28
   H+ + L-Histidine ⇌ CO2 + Histamine  (cytosol_0)
   Genes: fig|6666666.1104739.peg.1152